One subsystem of EMBL GEMs Actinomyces odontolyticus ATCC 17982, a genome-scale metabolic model of Actinomyces odontolyticus ATCC 17982: 5 reactions and 2 genes.
The model file names no subsystems; reactions are grouped by the subsystem or pathway that their identifiers have in BiGG, VMH, KEGG or MetaCyc, so a group may be only a fragment of its pathway.

- ATP + Deamino-NAD+ + L-Glutamine + H2O -> AMP + L-Glutamate + H+ + NAD+ + Diphosphate in the cytosol. Nicotinate-mononucleotide adenylyltransferase (EC 6.3.5.1), encoded by WP_003790418.1.
- H2O + NMN -> Phosphate + N Ribosylnicotinamide C11H15N2O5 in the cytosol. Nicotinamide ribonucleotide phosphohydrolase (EC 3.1.3.5), encoded by WP_003791493.1.
- Phosphate + N Ribosylnicotinamide C11H15N2O5 <-> H+ + Nicotinamide + Alpha-D-Ribose 1-phosphate in the cytosol. Purine nucleoside phosphorylase (EC 2.4.2.1), no gene assigned.
- H+ + Nicotinate + Alpha-D-Ribose 1-phosphate -> Phosphate + Nicotinate D-ribonucleoside in the cytosol. Nucleotide phosphatase (EC 2.4.2.1), no gene assigned.
- ATP + Nicotinate D-ribonucleoside -> ADP + H+ + Nicotinate D-ribonucleotide in the cytosol. Nicotinate D-ribonucleotide synthase (ATP) (EC 2.7.1.173), encoded by WP_003791493.1.

Genes: WP_003790418.1, WP_003791493.1

Subsystem: NAD Metabolism